One subsystem of Lactobacillus casei strain W14 (Tjmoutinho/Lactobacillus), a genome-scale metabolic model of Lacticaseibacillus casei: 8 reactions and 10 genes.
The model file names no subsystems; reactions are grouped by the subsystem or pathway that their identifiers have in BiGG, VMH, KEGG or MetaCyc, so a group may be only a fragment of its pathway.

1. L-ribulose-5-phosphate 4-epimerase, EC 5.1.3.4
   L-ribulose-5-phosphate ⇌ D-Xylulose5-phosphate  (cytosol)
   Genes: 1582__SBML_DOTVSBML_DOT__peg_._2503

2. ATP:D-ribulose 5-phosphotransferase, EC 2.7.1.16, 2.7.1.47
   ATP + D-Ribulose ⇌ ADP + H+ + D-Ribulose5-phosphate  (cytosol)
   Genes: 1582__SBML_DOTVSBML_DOT__peg_._1909

3. D-xylose aldose-ketose-isomerase, EC 5.3.1.5
   Xylose ⇌ D-Lyxulose  (cytosol)
   Genes: 1582__SBML_DOTVSBML_DOT__peg_._2603

4. UTP:alpha-D-glucose-1-phosphate uridylyltransferase, EC 2.7.7.9
   UTP + Glucose-1-phosphate ⇌ PPi + UDP-glucose  (cytosol)
   Genes: 1582__SBML_DOTVSBML_DOT__peg_._998

5. L-ribulose-5-phosphate 3-epimerase, EC 5.-.-.-, 5.1.3.1, 5.1.3.22
   L-ribulose-5-phosphate ⇌ L-Xylulose 5-phosphate  (cytosol)
   Genes: 1582__SBML_DOTVSBML_DOT__peg_._1295 or 1582__SBML_DOTVSBML_DOT__peg_._2688 or 1582__SBML_DOTVSBML_DOT__peg_._734

6. L-Arabitol:NADP+ 1-oxidoreductase, EC 1.1.1.21
   NADP + L-Lyxitol ⇌ NADPH + H+ + L-Arabinose  (cytosol)
   Genes: 1582__SBML_DOTVSBML_DOT__peg_._1484

7. L-Arabinose aldose-ketose-isomerase, EC 5.3.1.4
   L-Arabinose ⇌ L-Ribulose  (cytosol)
   Genes: 1582__SBML_DOTVSBML_DOT__peg_._1881

8. L-xylulose 1-phosphate glycolaldehyde-lyase (glycerone-phosphate-forming), EC 4.1.2.19
   L-Xylulose 1-phosphate ⇌ Glycerone-phosphate + Glycolaldehyde  (cytosol)
   Genes: 1582__SBML_DOTVSBML_DOT__peg_._1539

Genes: 1582__SBML_DOTVSBML_DOT__peg_._2503, 1582__SBML_DOTVSBML_DOT__peg_._1909, 1582__SBML_DOTVSBML_DOT__peg_._1881, 1582__SBML_DOTVSBML_DOT__peg_._2603, 1582__SBML_DOTVSBML_DOT__peg_._998, 1582__SBML_DOTVSBML_DOT__peg_._1295, 1582__SBML_DOTVSBML_DOT__peg_._2688, 1582__SBML_DOTVSBML_DOT__peg_._734, 1582__SBML_DOTVSBML_DOT__peg_._1484, 1582__SBML_DOTVSBML_DOT__peg_._1539

Subsystem: Pentose and glucuronate interconversions